KBase model GCF_000014785.1: Glutathione metabolism
Organism: Alkalilimnicola ehrlichii MLHE-1
5 reactions and 10 genes.
The model file names no subsystems; reactions are grouped by the subsystem or pathway that their identifiers have in BiGG, VMH, KEGG or MetaCyc, so a group may be only a fragment of its pathway.

reaction | equation | compartment | EC | gene rule | PMID
gamma-L-Glutamyl-L-cysteine:glycine ligase (ADP-forming) | ATP + Glycine + gamma-Glutamylcysteine => ADP + Phosphate + GSH + H+ | cytosol | 6.3.2.3 | MLG_RS01800 | -
glutathione gamma-glutamylaminopeptidase | H2O + GSH <=> L-Glutamate + Cys-Gly | cytosol | 2.3.2.2, 3.4.19.13 | MLG_RS10390 and MLG_RS13415 and MLG_RS12710 and MLG_RS04725 | -
L-Glutamate:L-cysteine gamma-ligase (ADP-forming) | ATP + L-Glutamate + L-Cysteine => ADP + Phosphate + H+ + gamma-Glutamylcysteine | cytosol | 6.3.2.2 | MLG_RS06155 | -
L-cysteinylglycine dipeptidase | H2O + Cys-Gly <=> Glycine + L-Cysteine | cytosol | 3.4.11.1, 3.4.11.2, 3.4.11.23 | MLG_RS09475 or MLG_RS02855 or MLG_RS08130 | -
glutathione:NADP+ oxidoreductase | NADP + 2 GSH <=> NADPH + H+ + Oxidized glutathione | cytosol | 1.6.4.2, 1.8.1.7 | MLG_RS12815 | -

Genes: MLG_RS01800, MLG_RS06155, MLG_RS09475, MLG_RS02855, MLG_RS08130, MLG_RS10390, MLG_RS13415, MLG_RS12710, MLG_RS04725, MLG_RS12815